Phenylalanine metabolism in Streptococcus mutans 15JP3
Subsystem of AGORA2 Streptococcus mutans 15JP3, a genome-scale metabolic model of Streptococcus mutans 15JP3, version 2.01. It holds 13 reactions and 19 genes.

1. 3-deoxy-D-arabino-heptulosonate 7-phosphate synthetase (DDPA), EC 4.1.2.15
   D-Erythrose 4-phosphate + H2O + Phosphoenolpyruvate -> 2-Dehydro-3-deoxy-D-arabino-heptonate 7-phosphate + phosphate  (cytosol)

2. 3-dehydroquinate synthase (DHQS), EC 4.2.3.4
   2-Dehydro-3-deoxy-D-arabino-heptonate 7-phosphate -> 3-Dehydroquinate + phosphate  (cytosol)
   Genes: aroB [WP_002267405.1] or SMU20_RS05715

3. 3-dehydroquinate dehydratase, irreversible (DHQTi), EC 4.2.1.10
   3-Dehydroquinate -> 3-Dehydroshikimate + H2O  (cytosol)
   Genes: SMU20_RS05725

4. shikimate dehydrogenase (SHK3Dr), EC 1.1.1.25
   3-Dehydroshikimate + H+ + NADPH <-> NADP+ + Shikimate  (cytosol)
   Genes: SMU20_RS05720 or WP_002271131.1

5. shikimate kinase (SHKK), EC 2.7.1.71
   ATP + Shikimate -> ADP + H+ + Shikimate 5-phosphate  (cytosol)
   Genes: 857152.3.741_1.peg

6. 3-phosphoshikimate 1-carboxyvinyltransferase (PSCVT), EC 2.5.1.19
   Phosphoenolpyruvate + Shikimate 5-phosphate <-> 5-O-(1-Carboxyvinyl)-3-phosphoshikimate + phosphate  (cytosol)
   Genes: 857152.3.740_6.peg

7. chorismate synthase (CHORS), EC 4.2.3.5
   5-O-(1-Carboxyvinyl)-3-phosphoshikimate -> chorismate + phosphate  (cytosol)
   Genes: 857152.3.737_9.peg

8. chorismate mutase (CHORM), EC 5.4.99.5
   chorismate -> Prephenate  (cytosol)
   Genes: 857152.3.1299_10.peg or 857152.3.468_10.peg

9. L-arogenate:2-oxoglutarate aminotransferase (LARGNAT), EC 2.6.1.57
   L-Arogenate + Oxaloacetate <-> L-aspartate + Prephenate  (cytosol)
   Genes: 857152.3.1865_21.peg or 857152.3.259_21.peg or 857152.3.450_20.peg or 857152.3.768_21.peg or 857152.3.838_18.peg

10. prephenate dehydratase (PPNDH), EC 4.2.1.51
   H+ + Prephenate -> CO2 + H2O + keto-phenylpyruvate  (cytosol)
   Genes: 857152.3.742_13.peg

11. Phenylalanine Transaminase (PHETA1), EC 2.6.1.1, 2.6.1.42, 2.6.1.5, 2.6.1.57, 2.6.1.58, 2.6.1.9
   2-Oxoglutarate + L-phenylalanine <-> L-glutamate + keto-phenylpyruvate  (cytosol)
   Genes: 857152.3.1865_21.peg or 857152.3.259_21.peg or 857152.3.450_20.peg or 857152.3.768_21.peg or 857152.3.838_18.peg

12. 3,4-Dihydroxy-L-phenylalanine:2-oxoglutarate aminotransferase (DHPHEOGAT)
   2 L-dopa + 2 2-Oxoglutarate <-> 2 3-(4-hydroxyphenyl)pyruvate + 2 L-glutamate + O2  (cytosol)
   Genes: WP_002271033.1

13. L-Phenylalanine Carboxy-Lyase (PHYCBOXL), EC 4.1.1.28, 4.1.1.53
   H+ + L-phenylalanine -> CO2 + 2-phenylethanamine  (cytosol)
   Genes: ppc [WP_002266077.1] or SMU20_RS02680

Genes: 857152.3.1299_10.peg, 857152.3.468_10.peg, 857152.3.737_9.peg, WP_002271033.1, aroB, SMU20_RS05715, SMU20_RS05725, 857152.3.1865_21.peg, 857152.3.259_21.peg, 857152.3.450_20.peg, 857152.3.768_21.peg, 857152.3.838_18.peg, ppc, SMU20_RS02680, 857152.3.742_13.peg, 857152.3.740_6.peg, SMU20_RS05720, WP_002271131.1, 857152.3.741_1.peg